One subsystem of output_orthofinder_from_ec042 (PaulineGHG/aucomana), a genome-scale metabolic model of an organism or community that the file does not name: 7 reactions and 5 genes.

reaction | equation | compartment | EC | gene rule | PMID
UDP-3-O-[3-hydroxymyristoyl] glucosamine N-acyltransferase | a (3R)-3-hydroxy-15-methylhexanoyl-[acp] + UDP-3-O-[(3R)-3-hydroxy-13-methyltetradecanoyl]-α-D-glucosamine => UDP-2-N-[(3R)-3-hydroxy-15-methylhexadecanoyl]-3-O-[(3R)-3-hydroxy-13-methyltetradecanoyl]-α-D-glucosamine + a soluble [acyl-carrier protein] + H+ | cytosol | - | SF0169 | -
lipid-A-disaccharide synthase | lipid X (P. gingivalis) + UDP-2-N-[(3R)-3-hydroxy-15-methylhexadecanoyl]-3-O-[(3R)-3-hydroxy-13-methyltetradecanoyl]-α-D-glucosamine => H+ + lipid A disaccharide (P. gingivalis) + UDP | cytosol | - | SF0172 | -
tetraacyldisaccharide 4'-kinase (lipid A 4'-kinase) | lipid A disaccharide (P. gingivalis) + ATP => ADP + H+ + lipid IVA (P. gingivalis) | cytosol | - | SF0911 | -
acyl-[acyl-carrier-protein]--UDP-N-acetylglucos am ine O-acyltransferase | UDP-N-acetyl-α-D-glucosamine + a (3R)-3-hydroxy-13-methyltetradecanoyl-[acp] => UDP-3-O-[(3R)-3-hydroxy-13-methyltetradecanoyl]-N-acetyl-α-D-glucosamine + a soluble [acyl-carrier protein] | cytosol | - | SF0171 | -
UDP-3-O-[3-hydroxymyristoyl] glucosamine N-acyltransferase | a (3R)-3-hydroxy-15-methylhexanoyl-[acp] + UDP-3-O-[(3R)-3-hydroxy-hexadecanoyl]-α-D-glucosamine => UDP-2-N-[(3R)-3-hydroxy-16-methylhexadecanoyl]-3-O-[(3R)-3-hydroxyhexadecanoyl]-α-D-glucosamine + a soluble [acyl-carrier protein] + H+ | cytosol | - | SF0169 | -
UDP-2,3-diacylglucosamine hydrolase | UDP-2-N-[(3R)-3-hydroxy-16-methylhexadecanoyl]-3-O-[(3R)-3-hydroxyhexadecanoyl]-α-D-glucosamine + H2O => lipid X (P. gingivalis) + UMP + 2 H+ | cytosol | - | SF0455 | -
acyl-[acyl-carrier-protein]--UDP-N-acetylglucos am ine O-acyltransferase | UDP-N-acetyl-α-D-glucosamine + a (3R)-3-hydroxyhexadecanoyl-[acyl-carrier protein] => UDP-3-O-[(3R)-3-hydroxyhexanoyl]-N-acetyl-α-D-glucosamine + a soluble [acyl-carrier protein] | cytosol | - | SF0171 | -

Genes: SF0172, SF0911, SF0455, SF0169, SF0171

Subsystem: lipid IVA biosynthesis (P. gingivalis)